A KEGG organism pathway
Organism: Vagococcus coleopterorum (Prokaryotes > Bacteria > Bacilli > Vagococcus)
Projected from a reference pathway through KEGG orthologs, so not all of it need apply to this organism.
Only part of this genome's gene assignments is listed here. (part 1 of 3)

Reaction sequence 1:
1. beta-D-Glucose 6-phosphate <=> D-Glucono-1,5-lactone 6-phosphate. beta-D-Glucose 6-phosphate + NADP+ <=> D-Glucono-1,5-lactone 6-phosphate + NADPH + H+ (R02736, EC 1.1.1.363, 1.1.1.49). Catalysed by glucose-6-phosphate 1-dehydrogenase: G7081_07570. Alternatively: beta-D-Glucose 6-phosphate + NAD+ <=> D-Glucono-1,5-lactone 6-phosphate + NADH + H+ (R10907, EC 1.1.1.363). Catalysed by glucose-6-phosphate 1-dehydrogenase: G7081_07570.
2. D-Glucono-1,5-lactone 6-phosphate <=> 6-Phospho-D-gluconate. D-Glucono-1,5-lactone 6-phosphate + H2O <=> 6-Phospho-D-gluconate (R02035, EC 3.1.1.31). Catalysed by 6-phosphogluconolactonase: G7081_04325.
3. 6-Phospho-D-gluconate <=> D-Ribulose 5-phosphate. 6-Phospho-D-gluconate + NADP+ <=> D-Ribulose 5-phosphate + CO2 + NADPH + H+ (R01528, EC 1.1.1.44). Catalysed by 6-phosphogluconate dehydrogenase: gndA (G7081_04825). Alternatively: 6-Phospho-D-gluconate + NAD+ <=> D-Ribulose 5-phosphate + CO2 + NADH + H+ (R10221, EC 1.1.1.343). Catalysed by 6-phosphogluconate dehydrogenase: gndA.
4. D-Ribulose 5-phosphate <=> D-Xylulose 5-phosphate (R01529, EC 5.1.3.1). Catalysed by ribulose-phosphate 3-epimerase: G7081_03195.
5. From the product of step 3: D-Ribulose 5-phosphate <=> D-Ribose 5-phosphate. D-Ribose 5-phosphate <=> D-Ribulose 5-phosphate (R01056, EC 5.3.1.6). Catalysed by ribose 5-phosphate isomerase A: rpiA (G7081_02045).
6. D-Ribose 5-phosphate + D-Xylulose 5-phosphate <=> Sedoheptulose 7-phosphate + D-Glyceraldehyde 3-phosphate. Sedoheptulose 7-phosphate + D-Glyceraldehyde 3-phosphate <=> D-Ribose 5-phosphate + D-Xylulose 5-phosphate (R01641, EC 2.2.1.1). Catalysed by transketolase: tkt (G7081_05990).
7. Sedoheptulose 7-phosphate + D-Glyceraldehyde 3-phosphate <=> D-Erythrose 4-phosphate + D-Fructose 6-phosphate (R08575, EC 2.2.1.2). Catalysed by transaldolase: G7081_06860.
8. D-Erythrose 4-phosphate + D-Xylulose 5-phosphate <=> D-Fructose 6-phosphate + D-Glyceraldehyde 3-phosphate. D-Fructose 6-phosphate + D-Glyceraldehyde 3-phosphate <=> D-Erythrose 4-phosphate + D-Xylulose 5-phosphate (R01067, EC 2.2.1.1). Catalysed by transketolase: tkt.
9. D-Fructose 6-phosphate <=> alpha-D-Glucose 6-phosphate. alpha-D-Glucose 6-phosphate <=> D-Fructose 6-phosphate (R13199, EC 5.3.1.9). Catalysed by glucose-6-phosphate isomerase: G7081_03865.
10. alpha-D-Glucose 6-phosphate <=> beta-D-Glucose 6-phosphate (R02739, EC 5.3.1.9). Catalysed by glucose-6-phosphate isomerase: G7081_03865.

Reaction sequence 2:
1. Glycerone phosphate <=> D-Glyceraldehyde 3-phosphate. D-Glyceraldehyde 3-phosphate <=> Glycerone phosphate (R01015, EC 5.3.1.1). Catalysed by triosephosphate isomerase (TIM): G7081_06280.
2. D-Glyceraldehyde 3-phosphate <=> 3-Phospho-D-glyceroyl phosphate. D-Glyceraldehyde 3-phosphate + Orthophosphate + NAD+ <=> 3-Phospho-D-glyceroyl phosphate + NADH + H+ (R01061, EC 1.2.1.12). Catalysed by glyceraldehyde 3-phosphate dehydrogenase (phosphorylating): gap (G7081_06290).
3. 3-Phospho-D-glyceroyl phosphate <=> 3-Phospho-D-glycerate. ATP + 3-Phospho-D-glycerate <=> ADP + 3-Phospho-D-glyceroyl phosphate (R01512, EC 2.7.2.3). Catalysed by phosphoglycerate kinase: G7081_06285.
4. 3-Phospho-D-glycerate <=> 2-Phospho-D-glycerate. 2-Phospho-D-glycerate <=> 3-Phospho-D-glycerate (R01518, EC 5.4.2.11, 5.4.2.12). Catalysed by 2,3-bisphosphoglycerate-dependent phosphoglycerate mutase: gpmA (G7081_02055); 2,3-bisphosphoglycerate-independent phosphoglycerate mutase: G7081_06275.
5. 2-Phospho-D-glycerate <=> Phosphoenolpyruvate. 2-Phospho-D-glycerate <=> Phosphoenolpyruvate + H2O (R00658, EC 4.2.1.11). Catalysed by enolase 1/2/3: eno (G7081_06270).
6. Phosphoenolpyruvate <=> Pyruvate. ATP + Pyruvate <=> ADP + Phosphoenolpyruvate (R00200, EC 2.7.1.40). Catalysed by pyruvate kinase: pyk (G7081_05500).

Reaction sequence 3:
1. Ascorbate <=> L-Ascorbate 6-phosphate. Protein N(pi)-phospho-L-histidine + Ascorbate <=> Protein histidine + L-Ascorbate 6-phosphate (R07671, EC 2.7.1.194). Catalysed by ascorbate PTS system EIIA or EIIAB component: G7081_06875, G7081_06945; ascorbate PTS system EIIB component: G7081_06870, G7081_06935.
2. L-Ascorbate 6-phosphate <=> 3-Dehydro-L-gulonate 6-phosphate. L-Ascorbate 6-phosphate + H2O <=> 3-Dehydro-L-gulonate 6-phosphate (R07677, EC 3.1.1.-). Catalysed by L-ascorbate 6-phosphate lactonase: ulaG (G7081_06950).
3. 3-Dehydro-L-gulonate 6-phosphate <=> L-Xylulose 5-phosphate. 3-Dehydro-L-gulonate 6-phosphate + H+ <=> L-Xylulose 5-phosphate + CO2 (R07125, EC 4.1.1.85). Catalysed by 3-dehydro-L-gulonate-6-phosphate decarboxylase: G7081_06930.
4. L-Xylulose 5-phosphate <=> L-Ribulose 5-phosphate. L-Ribulose 5-phosphate <=> L-Xylulose 5-phosphate (R03244, EC 5.1.3.22). Catalysed by L-ribulose-5-phosphate 3-epimerase: G7081_06925.
5. L-Ribulose 5-phosphate <=> D-Xylulose 5-phosphate (R05850, EC 5.1.3.4). Catalysed by L-ribulose-5-phosphate 4-epimerase: araD (G7081_06920).

Reaction sequence 4:
1. Tetrahydrofolate <=> 5,10-Methylenetetrahydrofolate. 5,10-Methylenetetrahydrofolate + Glycine + H2O <=> Tetrahydrofolate + L-Serine (R00945, EC 2.1.2.1). Catalysed by glycine hydroxymethyltransferase: G7081_04005.
2. 5,10-Methylenetetrahydrofolate <=> 5,10-Methenyltetrahydrofolate. 5,10-Methylenetetrahydrofolate + NADP+ <=> 5,10-Methenyltetrahydrofolate + NADPH (R01220, EC 1.5.1.5). Catalysed by methylenetetrahydrofolate dehydrogenase (NADP+) / methenyltetrahydrofolate cyclohydrolase: G7081_00075.
3. 5,10-Methenyltetrahydrofolate <=> 10-Formyltetrahydrofolate. 5,10-Methenyltetrahydrofolate + H2O <=> 10-Formyltetrahydrofolate + H+ (R01655, EC 3.5.4.9). Catalysed by methylenetetrahydrofolate dehydrogenase (NADP+) / methenyltetrahydrofolate cyclohydrolase: G7081_00075.
4. 10-Formyltetrahydrofolate <=> Tetrahydrofolate. Tetrahydrofolate + Formate + ATP <=> ADP + Orthophosphate + 10-Formyltetrahydrofolate (R00943, EC 6.3.4.3). Catalysed by formate--tetrahydrofolate ligase: G7081_04880.

Reaction sequence 5:
1. Pantothenate <=> D-4'-Phosphopantothenate. ATP + Pantothenate <=> ADP + D-4'-Phosphopantothenate (R03018, EC 2.7.1.33). Catalysed by type I pantothenate kinase: G7081_01405.
2. D-4'-Phosphopantothenate <=> (R)-4'-Phosphopantothenoyl-L-cysteine. CTP + D-4'-Phosphopantothenate + L-Cysteine <=> CMP + Diphosphate + (R)-4'-Phosphopantothenoyl-L-cysteine (R04231, EC 6.3.2.5). Catalysed by phosphopantothenate---cysteine ligase (CTP): G7081_02440.
3. (R)-4'-Phosphopantothenoyl-L-cysteine <=> Pantetheine 4'-phosphate. (R)-4'-Phosphopantothenoyl-L-cysteine <=> Pantetheine 4'-phosphate + CO2 (R03269, EC 4.1.1.36). Catalysed by phosphopantothenoylcysteine decarboxylase: G7081_02445.
4. Pantetheine 4'-phosphate <=> Dephospho-CoA. ATP + Pantetheine 4'-phosphate <=> Diphosphate + Dephospho-CoA (R03035, EC 2.7.7.3). Catalysed by pantetheine-phosphate adenylyltransferase: coaD (G7081_04300).
5. Dephospho-CoA <=> CoA. ATP + Dephospho-CoA <=> ADP + CoA (R00130, EC 2.7.1.24). Catalysed by dephospho-CoA kinase: G7081_04795.

Reaction sequence 6:
1. Pyruvate + Thiamin diphosphate => 2-(alpha-Hydroxyethyl)thiamine diphosphate. Pyruvate + Thiamin diphosphate <=> 2-(alpha-Hydroxyethyl)thiamine diphosphate + CO2 (R00014, EC 1.2.4.1). Catalysed by pyruvate dehydrogenase E1 component subunit alpha: pdhA (G7081_07480); pyruvate dehydrogenase E1 component subunit beta: G7081_07475.
2. 2-(alpha-Hydroxyethyl)thiamine diphosphate + Enzyme N6-(lipoyl)lysine <=> [Dihydrolipoyllysine-residue acetyltransferase] S-acetyldihydrolipoyllysine + Thiamin diphosphate (R03270, EC 1.2.4.1). Catalysed by pyruvate dehydrogenase E1 component subunit alpha: pdhA; pyruvate dehydrogenase E1 component subunit beta: G7081_07475.
3. [Dihydrolipoyllysine-residue acetyltransferase] S-acetyldihydrolipoyllysine => Acetyl-CoA + Enzyme N6-(dihydrolipoyl)lysine. Acetyl-CoA + Enzyme N6-(dihydrolipoyl)lysine <=> CoA + [Dihydrolipoyllysine-residue acetyltransferase] S-acetyldihydrolipoyllysine (R02569, EC 2.3.1.12). Catalysed by pyruvate dehydrogenase E2 component (dihydrolipoyllysine-residue acetyltransferase): G7081_07470.
Alternative to steps 1-3: Pyruvate <=> Acetyl-CoA. Pyruvate + CoA + NAD+ <=> Acetyl-CoA + CO2 + NADH + H+ (R00209, EC 1.2.1.104). Catalysed by pyruvate dehydrogenase E1 component subunit alpha: pdhA; pyruvate dehydrogenase E1 component subunit beta: G7081_07475; dihydrolipoyl dehydrogenase: lpdA (G7081_07465); pyruvate dehydrogenase E2 component (dihydrolipoyllysine-residue acetyltransferase): G7081_07470. Alternatively: 2 Reduced ferredoxin + Acetyl-CoA + CO2 + 2 H+ <=> 2 Oxidized ferredoxin + Pyruvate + CoA (R01196, EC 1.2.7.1). Catalysed by pyruvate-ferredoxin/flavodoxin oxidoreductase: nifJ (G7081_04545). Alternatively: Pyruvate + CoA + Oxidized flavodoxin <=> Acetyl-CoA + CO2 + Reduced flavodoxin (R10866, EC 1.2.8.1). Catalysed by pyruvate-ferredoxin/flavodoxin oxidoreductase: nifJ.
4. Enzyme N6-(dihydrolipoyl)lysine <=> Enzyme N6-(lipoyl)lysine. Enzyme N6-(dihydrolipoyl)lysine + NAD+ <=> Enzyme N6-(lipoyl)lysine + NADH + H+ (R07618, EC 1.8.1.4). Catalysed by dihydrolipoyl dehydrogenase: lpdA.

Reaction sequence 7:
1. D-Fructose 6-phosphate <=> D-Glucosamine 6-phosphate. L-Glutamine + D-Fructose 6-phosphate <=> L-Glutamate + D-Glucosamine 6-phosphate (R00768, EC 2.6.1.16). Catalysed by glutamine---fructose-6-phosphate transaminase (isomerizing): glmS (G7081_04565).
2. D-Glucosamine 6-phosphate <=> alpha-D-Glucosamine 1-phosphate. alpha-D-Glucosamine 1-phosphate <=> D-Glucosamine 6-phosphate (R02060, EC 5.4.2.10). Catalysed by phosphoglucosamine mutase: G7081_04560.
3. alpha-D-Glucosamine 1-phosphate <=> N-Acetyl-alpha-D-glucosamine 1-phosphate. Acetyl-CoA + alpha-D-Glucosamine 1-phosphate <=> CoA + N-Acetyl-alpha-D-glucosamine 1-phosphate (R05332, EC 2.3.1.157). Catalysed by bifunctional UDP-N-acetylglucosamine pyrophosphorylase / glucosamine-1-phosphate N-acetyltransferase: glmU (G7081_01765).
4. N-Acetyl-alpha-D-glucosamine 1-phosphate <=> UDP-N-acetyl-alpha-D-glucosamine. UTP + N-Acetyl-alpha-D-glucosamine 1-phosphate <=> Diphosphate + UDP-N-acetyl-alpha-D-glucosamine (R00416, EC 2.7.7.23). Catalysed by bifunctional UDP-N-acetylglucosamine pyrophosphorylase / glucosamine-1-phosphate N-acetyltransferase: glmU.

Reaction sequence 8:
1. Dimethylallyl diphosphate + Isopentenyl diphosphate <=> Geranyl diphosphate. Dimethylallyl diphosphate + Isopentenyl diphosphate <=> Diphosphate + Geranyl diphosphate (R01658, EC 2.5.1.1). Catalysed by geranylgeranyl diphosphate synthase, type II: G7081_00060.
2. Geranyl diphosphate + Isopentenyl diphosphate <=> trans,trans-Farnesyl diphosphate. Geranyl diphosphate + Isopentenyl diphosphate <=> Diphosphate + trans,trans-Farnesyl diphosphate (R02003, EC 2.5.1.10). Catalysed by geranylgeranyl diphosphate synthase, type II: G7081_00060.
3. trans,trans-Farnesyl diphosphate + Isopentenyl diphosphate <=> Geranylgeranyl diphosphate. trans,trans-Farnesyl diphosphate + Isopentenyl diphosphate <=> Diphosphate + Geranylgeranyl diphosphate (R02061, EC 2.5.1.29). Catalysed by geranylgeranyl diphosphate synthase, type II: G7081_00060.

Reaction sequence 9:
1. Phosphatidate <=> CDP-diacylglycerol. CTP + Phosphatidate <=> Diphosphate + CDP-diacylglycerol (R01799, EC 2.7.7.41). Catalysed by phosphatidate cytidylyltransferase: G7081_04625.
2. CDP-diacylglycerol <=> Phosphatidylserine. CDP-diacylglycerol + L-Serine <=> CMP + Phosphatidylserine (R01800, EC 2.7.8.8). Catalysed by CDP-diacylglycerol---serine O-phosphatidyltransferase: pssA (G7081_06360).
3. Phosphatidylserine <=> Phosphatidylethanolamine. Phosphatidylserine <=> Phosphatidylethanolamine + CO2 (R02055, EC 4.1.1.65). Catalysed by phosphatidylserine decarboxylase: psd (G7081_06355).

Reaction sequence 10:
1. Acetyl-CoA <=> Acetyl phosphate. Acetyl-CoA + Orthophosphate <=> CoA + Acetyl phosphate (R00230, EC 2.3.1.8). Catalysed by phosphate acetyltransferase: pta (G7081_02470).
2. Acetyl phosphate <=> Acetate. ATP + Acetate <=> ADP + Acetyl phosphate (R00315, EC 2.7.2.1). Catalysed by acetate kinase: G7081_02925.

Reaction sequence 11 (genes listed for only part of it):
1. CO2 + D-Ribulose 1,5-bisphosphate <=> 3-Phospho-D-glycerate. Reaction R00024.
2. 3-Phospho-D-glycerate <=> 3-Phospho-D-glyceroyl phosphate. Reaction R01512 (G7081_06285), as in step 3 of reaction sequence 2.
3. 3-Phospho-D-glyceroyl phosphate <=> D-Glyceraldehyde 3-phosphate. Reaction R01061 (gap), as in step 2 of reaction sequence 2.
4. D-Glyceraldehyde 3-phosphate <=> Glycerone phosphate. Reaction R01015 (G7081_06280), as in step 1 of reaction sequence 2.
5. D-Glyceraldehyde 3-phosphate + Glycerone phosphate <=> D-Fructose 1,6-bisphosphate. D-Fructose 1,6-bisphosphate <=> Glycerone phosphate + D-Glyceraldehyde 3-phosphate (R01068, EC 4.1.2.13). Catalysed by fructose-bisphosphate aldolase, class II: G7081_04310.
6. D-Fructose 1,6-bisphosphate <=> D-Fructose 6-phosphate. D-Fructose 1,6-bisphosphate + H2O <=> D-Fructose 6-phosphate + Orthophosphate (R00762, EC 3.1.3.11). Catalysed by fructose-1,6-bisphosphatase III: G7081_05910.
7. D-Fructose 6-phosphate + D-Glyceraldehyde 3-phosphate <=> D-Erythrose 4-phosphate + D-Xylulose 5-phosphate. Reaction R01067 (tkt), as in step 8 of reaction sequence 1.
8. D-Erythrose 4-phosphate + Glycerone phosphate <=> Sedoheptulose 1,7-bisphosphate. Sedoheptulose 1,7-bisphosphate <=> Glycerone phosphate + D-Erythrose 4-phosphate (R01829, EC 4.1.2.13). Catalysed by fructose-bisphosphate aldolase, class II: G7081_04310.
9. From the product of step 7: D-Erythrose 4-phosphate + D-Fructose 6-phosphate <=> Sedoheptulose 7-phosphate + D-Glyceraldehyde 3-phosphate. Reaction R08575 (G7081_06860), as in step 7 of reaction sequence 1.
10. From the product of step 8: Sedoheptulose 1,7-bisphosphate <=> Sedoheptulose 7-phosphate. Reaction R01845.
11. Sedoheptulose 7-phosphate + D-Glyceraldehyde 3-phosphate <=> D-Ribose 5-phosphate + D-Xylulose 5-phosphate. Reaction R01641 (tkt), as in step 6 of reaction sequence 1.
12. D-Ribose 5-phosphate <=> D-Ribulose 5-phosphate. Reaction R01056 (rpiA), as in step 5 of reaction sequence 1.
13. From the product of step 11: D-Xylulose 5-phosphate <=> D-Ribulose 5-phosphate. Reaction R01529 (G7081_03195), as in step 4 of reaction sequence 1.
14. D-Ribulose 5-phosphate <=> D-Ribulose 1,5-bisphosphate. Reaction R01523.

Reaction sequence 12 (genes listed for only part of it):
1. Phosphoenolpyruvate + D-Erythrose 4-phosphate <=> 2-Dehydro-3-deoxy-D-arabino-heptonate 7-phosphate. Phosphoenolpyruvate + D-Erythrose 4-phosphate + H2O <=> 2-Dehydro-3-deoxy-D-arabino-heptonate 7-phosphate + Orthophosphate (R01826, EC 2.5.1.54). Catalysed by 3-deoxy-7-phosphoheptulonate synthase: aroF (G7081_05440).
2. 2-Dehydro-3-deoxy-D-arabino-heptonate 7-phosphate <=> 3-Dehydroquinate. 2-Dehydro-3-deoxy-D-arabino-heptonate 7-phosphate <=> 3-Dehydroquinate + Orthophosphate (R03083, EC 4.2.3.4). Catalysed by 3-dehydroquinate synthase: aroB (G7081_05445).
3. 3-Dehydroquinate <=> 3-Dehydroshikimate. 3-Dehydroquinate <=> 3-Dehydroshikimate + H2O (R03084, EC 4.2.1.10). Catalysed by 3-dehydroquinate dehydratase I: aroD (G7081_03845).
4. 3-Dehydroshikimate <=> Shikimate. Reaction R02413.
5. Shikimate <=> Shikimate 3-phosphate. ATP + Shikimate <=> ADP + Shikimate 3-phosphate (R02412, EC 2.7.1.71). Catalysed by shikimate kinase: G7081_05460.
6. Shikimate 3-phosphate <=> 5-O-(1-Carboxyvinyl)-3-phosphoshikimate. Phosphoenolpyruvate + Shikimate 3-phosphate <=> Orthophosphate + 5-O-(1-Carboxyvinyl)-3-phosphoshikimate (R03460, EC 2.5.1.19). Catalysed by 3-phosphoshikimate 1-carboxyvinyltransferase: aroA (G7081_05455).
7. 5-O-(1-Carboxyvinyl)-3-phosphoshikimate <=> Chorismate. 5-O-(1-Carboxyvinyl)-3-phosphoshikimate <=> Chorismate + Orthophosphate (R01714, EC 4.2.3.5). Catalysed by chorismate synthase: aroC (G7081_05450).

Reaction sequence 13 (genes listed for only part of it):
1. Acetyl-CoA <=> Acetoacetyl-CoA. 2 Acetyl-CoA <=> CoA + Acetoacetyl-CoA (R00238, EC 2.3.1.9). Catalysed by acetyl-CoA C-acetyltransferase: G7081_00910.
2. Acetoacetyl-CoA + Acetyl-CoA <=> (S)-3-Hydroxy-3-methylglutaryl-CoA. (S)-3-Hydroxy-3-methylglutaryl-CoA + CoA <=> Acetyl-CoA + H2O + Acetoacetyl-CoA (R01978, EC 2.3.3.10). Catalysed by hydroxymethylglutaryl-CoA synthase: G7081_00905.
3. (S)-3-Hydroxy-3-methylglutaryl-CoA <=> (R)-Mevalonate. Reaction R02082.
4. (R)-Mevalonate <=> (R)-5-Phosphomevalonate. ATP + (R)-Mevalonate <=> ADP + (R)-5-Phosphomevalonate (R02245, EC 2.7.1.36). Catalysed by mevalonate kinase: mvk (G7081_04950).
5. (R)-5-Phosphomevalonate <=> (R)-5-Diphosphomevalonate. ATP + (R)-5-Phosphomevalonate <=> ADP + (R)-5-Diphosphomevalonate (R03245, EC 2.7.4.2). Catalysed by phosphomevalonate kinase: G7081_04940.
6. (R)-5-Diphosphomevalonate <=> Isopentenyl diphosphate. ATP + (R)-5-Diphosphomevalonate <=> ADP + Orthophosphate + Isopentenyl diphosphate + CO2 (R01121, EC 4.1.1.33). Catalysed by diphosphomevalonate decarboxylase: mvaD (G7081_04945).
7. Isopentenyl diphosphate <=> Dimethylallyl diphosphate (R01123, EC 5.3.3.2). Catalysed by isopentenyl-diphosphate Delta-isomerase: G7081_04935.

Reaction sequence 14 (genes listed for only part of it):
1. IMP <=> Xanthosine 5'-phosphate. IMP + NAD+ + H2O <=> Xanthosine 5'-phosphate + NADH + H+ (R01130, EC 1.1.1.205). Catalysed by IMP dehydrogenase: guaB (G7081_02285).
2. Xanthosine 5'-phosphate <=> GMP. ATP + Xanthosine 5'-phosphate + Ammonia <=> AMP + Diphosphate + GMP (R01230, EC 6.3.5.2). Catalysed by GMP synthase (glutamine-hydrolysing): guaA (G7081_01410). Alternatively: ATP + Xanthosine 5'-phosphate + L-Glutamine + H2O <=> AMP + Diphosphate + GMP + L-Glutamate (R01231, EC 6.3.5.2). Catalysed by GMP synthase (glutamine-hydrolysing): guaA.
3. GMP <=> GDP. ATP + GMP <=> ADP + GDP (R00332, EC 2.7.4.8). Catalysed by guanylate kinase: gmk (G7081_03150).
4. GDP <=> GTP. Reaction R00330.

Reaction sequence 15 (genes listed for only part of it):
1. ADP <=> dADP. dADP + Thioredoxin disulfide + H2O <=> Thioredoxin + ADP (R02017, EC 1.17.4.1). Catalysed by ribonucleoside-diphosphate reductase alpha chain: nrdE (G7081_01060); ribonucleoside-diphosphate reductase beta chain: nrdF (G7081_01065).
2. dADP <=> dATP. Reaction R01137.
3. New starting compound: GDP <=> dGDP. dGDP + Thioredoxin disulfide + H2O <=> GDP + Thioredoxin (R02019, EC 1.17.4.1). Catalysed by ribonucleoside-diphosphate reductase alpha chain: nrdE; ribonucleoside-diphosphate reductase beta chain: nrdF.
4. dGDP <=> dGTP. Reaction R01857.
5. New starting compound: CDP <=> dCDP. dCDP + Thioredoxin disulfide + H2O <=> Thioredoxin + CDP (R02024, EC 1.17.4.1). Catalysed by ribonucleoside-diphosphate reductase alpha chain: nrdE; ribonucleoside-diphosphate reductase beta chain: nrdF.
6. dCDP <=> dCTP. Reaction R02326.
7. New starting compound: UDP <=> dUDP. dUDP + Thioredoxin disulfide + H2O <=> Thioredoxin + UDP (R02018, EC 1.17.4.1). Catalysed by ribonucleoside-diphosphate reductase alpha chain: nrdE; ribonucleoside-diphosphate reductase beta chain: nrdF.
8. dUDP <=> dUTP. Reaction R02331.

Reaction sequence 16 (genes listed for only part of it):
1. UDP <=> dUDP. Reaction R02018 (nrdE, nrdF), as in step 7 of reaction sequence 15.
2. dUDP <=> dUTP. Reaction R02331.
3. dUTP <=> dUMP. dUTP + H2O <=> dUMP + Diphosphate (R02100, EC 3.6.1.23). Catalysed by dUTP diphosphatase: G7081_03050.
4. dUMP <=> dTMP. dUMP + 5,10-Methylenetetrahydrofolate <=> Dihydrofolate + dTMP (R02101, EC 2.1.1.45). Catalysed by thymidylate synthase: G7081_05740.
5. dTMP <=> dTDP. ATP + dTMP <=> ADP + dTDP (R02094, EC 2.7.4.9). Catalysed by dTMP kinase: G7081_04390.
6. dTDP <=> dTTP. Reaction R02093.

Reaction sequence 17 (genes listed for only part of it):
1. IMP <=> N6-(1,2-Dicarboxyethyl)-AMP. GTP + IMP + L-Aspartate <=> GDP + Orthophosphate + N6-(1,2-Dicarboxyethyl)-AMP (R01135, EC 6.3.4.4). Catalysed by adenylosuccinate synthase: G7081_02160.
2. N6-(1,2-Dicarboxyethyl)-AMP <=> AMP. N6-(1,2-Dicarboxyethyl)-AMP <=> Fumarate + AMP (R01083, EC 4.3.2.2). Catalysed by adenylosuccinate lyase: purB (G7081_07500).
3. AMP <=> ADP. ATP + AMP <=> 2 ADP (R00127, EC 2.7.4.3). Catalysed by adenylate kinase: G7081_01910.
4. ADP <=> ATP. Reaction R00331.

Reaction sequence 18 (genes listed for only part of it):
1. L-Methionine <=> S-Adenosyl-L-methionine. Orthophosphate + Diphosphate + S-Adenosyl-L-methionine <=> ATP + L-Methionine + H2O (R00177, EC 2.5.1.6). Catalysed by S-adenosylmethionine synthetase: G7081_02730.
2. S-Adenosyl-L-methionine <=> S-Adenosyl-L-homocysteine. S-Adenosyl-L-methionine + DNA cytosine <=> S-Adenosyl-L-homocysteine + 5-Methylcytosine in DNA (R04858, EC 2.1.1.37). Catalysed by DNA (cytosine-5)-methyltransferase 1: dcm (G7081_00470).
3. S-Adenosyl-L-homocysteine <=> L-Homocysteine. Reaction R00192.
4. L-Serine + L-Homocysteine <=> L-Cystathionine. Reaction R01290.

Reaction sequence 19:
1. L-Glutamate <=> gamma-L-Glutamyl-L-cysteine. ATP + L-Glutamate + L-Cysteine <=> ADP + Orthophosphate + gamma-L-Glutamyl-L-cysteine (R00894, EC 6.3.2.2). Catalysed by glutamate---cysteine ligase: gshAB (G7081_03310).
2. gamma-L-Glutamyl-L-cysteine <=> Glutathione. ATP + gamma-L-Glutamyl-L-cysteine + Glycine <=> ADP + Orthophosphate + Glutathione (R00497, EC 6.3.2.3). Catalysed by glutamate---cysteine ligase / glutathione synthase: gshAB.

Reaction sequence 20 (genes listed for only part of it):
1. alpha-D-Glucose <=> alpha-D-Glucose 6-phosphate. Reaction R01786 or R02189.
2. alpha-D-Glucose 6-phosphate <=> D-Glucose 1-phosphate. D-Glucose 1-phosphate <=> alpha-D-Glucose 6-phosphate (R00959, EC 5.4.2.2). Catalysed by phosphoglucomutase: G7081_03575.
3. D-Glucose 1-phosphate <=> UDP-glucose. UTP + D-Glucose 1-phosphate <=> Diphosphate + UDP-glucose (R00289, EC 2.7.7.9). Catalysed by UTP--glucose-1-phosphate uridylyltransferase: galU (G7081_03580).

Further reactions:
3-Oxohexanoyl-CoA <=> Butanoyl-CoA + Acetyl-CoA. Acetyl-CoA + Butanoyl-CoA <=> CoA + 3-Oxohexanoyl-CoA (R01177, EC 2.3.1.9). Catalysed by acetyl-CoA C-acetyltransferase: G7081_00910.
Fumarate <=> (S)-Malate. (S)-Malate <=> Fumarate + H2O (R01082, EC 4.2.1.2). Catalysed by fumarate hydratase, class II: G7081_03280.
Catechol <=> 2-Hydroxymuconate semialdehyde. Catechol + Oxygen <=> 2-Hydroxymuconate semialdehyde (R00816, EC 1.13.11.2). Catalysed by catechol 2,3-dioxygenase: G7081_04440, G7081_05305.
2-Hydroxymuconate <=> gamma-Oxalocrotonate (R03966, EC 5.3.2.6). Catalysed by 4-oxalocrotonate tautomerase: G7081_03880.
Acetaldehyde <=> Acetyl-CoA. Acetaldehyde + CoA + NAD+ <=> Acetyl-CoA + NADH + H+ (R00228, EC 1.2.1.10). Catalysed by acetaldehyde dehydrogenase / alcohol dehydrogenase: adhE (G7081_01665).
4-Methylcatechol <=> 2-Hydroxy-5-methyl-cis,cis-muconic semialdehyde. 4-Methylcatechol + Oxygen <=> 2-Hydroxy-5-methyl-cis,cis-muconic semialdehyde (R05295, EC 1.13.11.2). Catalysed by catechol 2,3-dioxygenase: G7081_04440, G7081_05305.
2-Hydroxy-5-methyl-cis,cis-muconate <=> 2-Oxo-5-methyl-cis-muconate (R05389, EC 5.3.2.6). Catalysed by 4-oxalocrotonate tautomerase: G7081_03880.
Pyruvate <=> Phosphoenolpyruvate. ATP + Pyruvate + Orthophosphate <=> AMP + Phosphoenolpyruvate + Diphosphate (R00206, EC 2.7.9.1). Catalysed by pyruvate, orthophosphate dikinase: ppdK (G7081_01565).
Dihydropteroate <=> Dihydrofolate. ATP + Dihydropteroate + L-Glutamate <=> ADP + Orthophosphate + Dihydrofolate (R02237, EC 6.3.2.12, 6.3.2.17). Catalysed by dihydrofolate synthase / folylpolyglutamate synthase: G7081_07400.
Dihydrofolate <=> Tetrahydrofolate. Tetrahydrofolate + NAD+ <=> Dihydrofolate + NADH + H+ (R00936, EC 1.5.1.3). Catalysed by dihydrofolate reductase: G7081_05745.
Dihydrofolate <=> Tetrahydrofolate. Tetrahydrofolate + NADP+ <=> Dihydrofolate + NADPH + H+ (R00939, EC 1.5.1.3). Catalysed by dihydrofolate reductase: G7081_05745.
5'-Methylthioadenosine <=> 5-Methylthio-D-ribose. 5'-Methylthioadenosine + H2O <=> Adenine + 5-Methylthio-D-ribose (R01401, EC 3.2.2.9). Catalysed by adenosylhomocysteine nucleosidase: G7081_03325.
Aminoimidazole ribotide <=> 5-Carboxyamino-1-(5-phospho-D-ribosyl)imidazole. ATP + Aminoimidazole ribotide + HCO3- <=> ADP + Orthophosphate + 5-Carboxyamino-1-(5-phospho-D-ribosyl)imidazole (R07404, EC 6.3.4.18). Catalysed by 5-(carboxyamino)imidazole ribonucleotide synthase: G7081_07505.
1-(5'-Phosphoribosyl)-5-amino-4-(N-succinocarboxamide)-imidazole <=> 1-(5'-Phosphoribosyl)-5-amino-4-imidazolecarboxamide. 1-(5'-Phosphoribosyl)-5-amino-4-(N-succinocarboxamide)-imidazole <=> Fumarate + 1-(5'-Phosphoribosyl)-5-amino-4-imidazolecarboxamide (R04559, EC 4.3.2.2). Catalysed by adenylosuccinate lyase: purB.
D-Fructose 6-phosphate <=> D-Fructose 1,6-bisphosphate. ATP + D-Fructose 6-phosphate <=> ADP + D-Fructose 1,6-bisphosphate (R00756, EC 2.7.1.11). Catalysed by 6-phosphofructokinase 1: pfkA (G7081_05495).
L-Glutamate <=> L-Glutamyl-tRNA(Glu). tRNA(Glu) + L-Glutamate + ATP <=> L-Glutamyl-tRNA(Glu) + Diphosphate + AMP (R05578, EC 6.1.1.24). Catalysed by nondiscriminating glutamyl-tRNA synthetase: G7081_03070.
Coproporphyrinogen III <=> Protoporphyrinogen IX. Coproporphyrinogen III + 2 S-Adenosyl-L-methionine <=> Protoporphyrinogen IX + 2 CO2 + 2 L-Methionine + 2 5'-Deoxyadenosine (R06895, EC 1.3.98.3). Catalysed by oxygen-independent coproporphyrinogen III oxidase: G7081_04690.
Protoporphyrin <=> Heme. Protoporphyrin + Fe2+ <=> Heme + 2 H+ (R00310, EC 4.98.1.1). Catalysed by protoporphyrin/coproporphyrin ferrochelatase: hemH (G7081_05095).

This pathway is Metabolic pathways - Vagococcus coleopterorum.
KEGG pathway vah01100
Class: Pathway map
